One subsystem of PJ (cumbof/muODE), a genome-scale metabolic model of an organism or community that the file does not name: 6 reactions and 6 genes.

1. (R)-3-Hydroxytetradecanoly-[acyl-carrier-protein]:UDP-N-acetyl-glucosamine 3-O-(3-hydroxytetradecanoyl)transferase, EC 2.3.1.129
   UDP-N-acetylglucosamine + HMA → UDP-3-O-(beta-hydroxymyristoyl)-N-acetylglucosamine + ACP  (cytosol)
   Genes: CP102285_1_352
   KEGG R04567; MetaNetX MNXR105028

2. UDP-3-O-[(3R)-3-hydroxymyristoyl]-N-acetylglucosamine amidohydrolase, EC 3.5.1.108
   H2O + UDP-3-O-(beta-hydroxymyristoyl)-N-acetylglucosamine ⇌ Acetate + UDP-3-O-(beta-hydroxymyristoyl)-D-glucosamine  (cytosol)
   Genes: CP102285_1_353
   KEGG R04587; MetaNetX MNXR105110

3. (3R)-3-hydroxymyristoyl-[acyl-carrier protein]:UDP-3-O-[(3R)-3-hydroxymyristoyl]-alpha-D-glucosamine N-acetyltransferase, EC 2.3.1.191
   UDP-3-O-(beta-hydroxymyristoyl)-D-glucosamine + HMA → H+ + UDP-2,3-bis(3-hydroxytetradecanoyl)glucosamine + ACP  (cytosol)
   Genes: CP102285_1_354
   KEGG R04550; MetaNetX MNXR105007

4. UDP-2,3-bis[(3R)-3-hydroxymyristoyl]-alpha-D-glucosamine 2,3-bis[(3R)-3-hydroxymyristoyl]-beta-D-glucosaminyl 1-phosphate phosphohydrolase, EC 3.6.1.54
   H2O + UDP-2,3-bis(3-hydroxytetradecanoyl)glucosamine → 2 H+ + UMP + Lipid X  (cytosol)
   Genes: CP102285_1_2864
   KEGG R04549; MetaNetX MNXR105170

5. UDP-2,3-bis(3-hydroxytetradecanoyl)glucosamine:2,3-bis-(3-hydroxytetradecanoyl)-alpha-D-glucosaminyl-1-phosphate 2,3-bis(3-hydroxytetradecanoyl)-glucosaminyltransferase, EC 2.4.1.182
   UDP-2,3-bis(3-hydroxytetradecanoyl)glucosamine + Lipid X ⇌ UDP + Lipid A disaccharide  (cytosol)
   Genes: CP102285_1_2789
   KEGG R04606; MetaNetX MNXR101119

6. ATP:2,3,2',3'-tetrakis(3-hydroxytetradecanoyl)-D-glucosaminyl-beta-D-1,6-glucosaminyl-alpha-phosphate 4-O'-phosphotransferase, EC 2.7.1.130
   ATP + Lipid A disaccharide → H+ + ADP + Lipid IV(A)  (cytosol)
   Genes: CP102285_1_2541
   KEGG R04657; MetaNetX MNXR104762

Genes: CP102285_1_2864, CP102285_1_353, CP102285_1_2789, CP102285_1_2541, CP102285_1_354, CP102285_1_352

Subsystem: lipid IVA biosynthesis (H. pylori)